One subsystem of HalomonasProkkamodelV1 (EnuhBlaise/Halomonas-elongata-Genome-Scale-Model), a genome-scale metabolic model of an organism or community that the file does not name: 18 reactions and 14 genes.
The model file names no subsystems; reactions are grouped by the subsystem or pathway that their identifiers have in BiGG, VMH, KEGG or MetaCyc, so a group may be only a fragment of its pathway.

1. Homoserine O trans acetylase, EC 2.3.1.31
   Acetyl-CoA + L-Homoserine <-> CoA + O Acetyl L homoserine  (cytosol)
   Genes: JKPJFFLP_01227 or JKPJFFLP_03207 or JKPJFFLP_03208

2. O acetylhomoserine  thiol  lyase, EC 2.5.1.49
   Hydrogen sulfide + O Acetyl L homoserine -> Acetate + H+ + L-Homocysteine  (cytosol)
   Genes: JKPJFFLP_02865 or JKPJFFLP_03208

3. Adenosylhomocysteinase, EC 3.3.1.1
   S-Adenosyl-L-homocysteine + H2O <-> Adenosine + L-Homocysteine  (cytosol)
   Genes: JKPJFFLP_03442

4. Homocysteine S-methyltransferase, EC 2.1.1.10
   S-Adenosyl-L-methionine + L-Homocysteine -> S-Adenosyl-L-homocysteine + H+ + L-Methionine  (cytosol)
   Genes: JKPJFFLP_04067

5. Methionine adenosyltransferase, EC 2.5.1.6
   ATP + H2O + L-Methionine -> S-Adenosyl-L-methionine + Phosphate + Diphosphate  (cytosol)
   Genes: JKPJFFLP_03482

6. Methionine g lyase, EC 4.4.1.11
   H2O + L-Methionine -> 2-Oxobutanoate + Ammonium + Methanethiol  (cytosol)
   Genes: JKPJFFLP_02865

7. Methionine oxidation (spontaneous)
   Hydrogen peroxide + L-Methionine -> H2O + L-Methionine Sulfoxide  (cytosol)
   Genes: none (spontaneous)

8. L-methionine-S-oxide reductase, EC 1.8.4.14
   L-Methionine Sulfoxide + Reduced thioredoxin -> H2O + L-Methionine + Oxidized thioredoxin  (cytosol)
   Genes: JKPJFFLP_02980 or JKPJFFLP_02982 or JKPJFFLP_03698 or JKPJFFLP_03831

9. Methionine oxidation 2 (spontaneous)
   Hydrogen peroxide + L-Methionine -> H2O + L-methionine-R-sulfoxide  (cytosol)
   Genes: none (spontaneous)

10. L-methionine-R-sulfoxide reductase, EC 1.8.4.14
   L-methionine-R-sulfoxide + Reduced thioredoxin -> H2O + L-Methionine + Oxidized thioredoxin  (cytosol)
   Genes: JKPJFFLP_02980 or JKPJFFLP_02982 or JKPJFFLP_03698 or JKPJFFLP_03831

11. Methionine synthase, EC 2.1.1.13
   5-Methyltetrahydrofolate + L-Homocysteine -> H+ + L-Methionine + 5,6,7,8-Tetrahydrofolate  (cytosol)
   Genes: JKPJFFLP_03650 or JKPJFFLP_04067 or JKPJFFLP_04068

12. Metb1, EC 2.5.1.48
   L-Cysteine + O Acetyl L homoserine -> Acetate + L-Cystathionine + H+  (cytosol)
   Genes: JKPJFFLP_02865

13. Cystathionine g lyase, EC 4.4.1.1
   L-Cystathionine + H2O -> 2-Oxobutanoate + L-Cysteine + Ammonium  (cytosol)
   Genes: JKPJFFLP_02865

14. O-succinylhomoserine lyase (L-cysteine), EC 2.5.1.48
   L-Cysteine + O-Succinyl-L-homoserine -> L-Cystathionine + H+ + Succinate  (cytosol)
   Genes: JKPJFFLP_02865 or JKPJFFLP_03208

15. Cystathionine b-lyase, EC 4.4.1.8
   L-Cystathionine + H2O -> L-Homocysteine + Ammonium + Pyruvate  (cytosol)
   Genes: JKPJFFLP_00844 or JKPJFFLP_02865 or JKPJFFLP_03208

16. Homoserine O-succinyltransferase, EC 2.3.1.46
   L-Homoserine + Succinyl-CoA -> CoA + O-Succinyl-L-homoserine  (cytosol)
   Genes: JKPJFFLP_01227

17. O-succinylhomoserine lyase (H2S), EC 2.5.1.48
   Hydrogen sulfide + O-Succinyl-L-homoserine -> H+ + L-Homocysteine + Succinate  (cytosol)
   Genes: JKPJFFLP_02865 or JKPJFFLP_03208

18. O succinylhomoserine lyase  elimination   reversible, EC 4.2.99.9
   H2O + O-Succinyl-L-homoserine -> 2-Oxobutanoate + H+ + Ammonium + Succinate  (cytosol)
   Genes: JKPJFFLP_02865

Genes: JKPJFFLP_03442, JKPJFFLP_02865, JKPJFFLP_03208, JKPJFFLP_00844, JKPJFFLP_04067, JKPJFFLP_01227, JKPJFFLP_03207, JKPJFFLP_03482, JKPJFFLP_03650, JKPJFFLP_04068, JKPJFFLP_02980, JKPJFFLP_02982, JKPJFFLP_03698, JKPJFFLP_03831

Subsystem: Methionine Metabolism